A KEGG organism pathway
Organism: Bradyrhizobium japonicum USDA 6 (Prokaryotes > Bacteria > Alphaproteobacteria > Bradyrhizobium)
Genes are placed on KEGG's reference pathway by orthology. The organism may not use every step.
Only part of this genome's gene assignments is listed here.

Genes:
  BJ6T_13690: long-chain-fatty-acid-CoA ligase [K01897; EC 6.2.1.3]
  BJ6T_68140: long-chain-fatty-acid--CoA ligase [K01897; EC 6.2.1.3]
  BJ6T_84420: long-chain-fatty-acid--CoA ligase [K01897; EC 6.2.1.3]
  BJ6T_02340: hypothetical protein [K01995, K01998]
  BJ6T_09000: ABC transporter ATP-binding protein [K01995]
  BJ6T_10810: ABC transporter ATP-binding protein [K01995]
  BJ6T_10930: ABC transporter ATP-binding protein [K01995]
  BJ6T_15810: hypothetical protein [K01995]
  BJ6T_24820: ABC transporter ATP-binding protein [K01995]
  BJ6T_29540: ABC transporter ATP-binding protein [K01995]
  BJ6T_34620: ABC transporter ATP-binding protein [K01995]
  BJ6T_37400: ABC transporter ATP-binding protein [K01995]
  BJ6T_37530: ABC transporter ATP-binding protein [K01995]
  BJ6T_40600: ABC transporter ATP-binding protein [K01995]
  BJ6T_41060: hypothetical protein [K01995]
  BJ6T_57810: ABC transporter ATP-binding protein [K01995]
  BJ6T_59420: hypothetical protein [K01995]
  BJ6T_59970: hypothetical protein [K01995]
  BJ6T_60300: ABC transporter ATP-binding protein [K01995]
  BJ6T_62160: ABC transporter ATP-binding/permease protein [K01995, K01998]
  BJ6T_63630: ABC transporter permease protein [K01995]
  BJ6T_64040: hypothetical protein [K01995, K01998]
  BJ6T_65660: ABC transporter ATP-binding protein [K01995]
  BJ6T_67910: hypothetical protein [K01995, K01998]
  BJ6T_68400: amino acid ABC transporter ATP-binding protein [K01995]
  BJ6T_75950: hypothetical protein [K01995]
  BJ6T_84450: ABC transporter ATP-binding protein [K01995]
  BJ6T_84550: ABC transporter ATP-binding/permease protein [K01995, K01998]
  BJ6T_86210: ABC transporter ATP-binding protein [K01995]
  BJ6T_02350: hypothetical protein [K01996]
  BJ6T_08990: ABC transporter ATP-binding protein [K01996]
  BJ6T_10800: ABC transporter ATP-binding protein [K01996]
  BJ6T_10940: ABC transporter ATP-binding protein [K01996]
  BJ6T_15820: hypothetical protein [K01996]
  BJ6T_24830: ABC transporter ATP-binding protein [K01996]
  BJ6T_29550: ABC transporter ATP-binding protein [K01996]
  BJ6T_34630: ABC transporter ATP-binding protein [K01996]
  BJ6T_37350: ABC transporter substrate-binding protein [K01996]
  BJ6T_37540: ABC transporter ATP-binding protein [K01996]
  BJ6T_40590: ABC transporter ATP-binding protein [K01996]
  BJ6T_41070: hypothetical protein [K01996]
  BJ6T_57800: ABC transporter ATP-binding protein [K01996]
  BJ6T_59410: ABC transporter ATP-binding protein [K01996]
  BJ6T_59980: hypothetical protein [K01996]
  BJ6T_60290: ABC transporter ATP-binding protein [K01996]
  BJ6T_62170: ABC transporter ATP-binding protein [K01996]
  BJ6T_64050: hypothetical protein [K01996]
  BJ6T_65650: ABC transporter ATP-binding protein [K01996]
  BJ6T_67900: hypothetical protein [K01996]
  BJ6T_68390: amino acid ABC transporter ATP-binding protein [K01996]
  BJ6T_75940: hypothetical protein [K01996]
  BJ6T_84460: ABC transporter ATP-binding protein [K01996]
  BJ6T_84560: ABC transporter ATP-binding protein [K01996]
  BJ6T_86200: ABC transporter ATP-binding protein [K01996]
  BJ6T_02330: hypothetical protein [K01997]
  BJ6T_08980: ABC transporter permease protein [K01997]
  BJ6T_10830: ABC transporter permease protein [K01997]
  BJ6T_10910: ABC transporter permease protein [K01997]
  BJ6T_15790: hypothetical protein [K01997]
  BJ6T_24810: ABC transporter permease protein [K01997, K01998]
  BJ6T_29560: ABC transporter permease protein [K01997]
  BJ6T_30100: ABC transporter permease protein [K01997]
  BJ6T_34600: ABC transporter permease protein [K01997]
  BJ6T_37380: ABC transporter permease protein [K01997]
  BJ6T_37510: ABC transporter permease protein [K01997]
  BJ6T_40620: ABC transporter permease protein [K01997]
  BJ6T_41040: hypothetical protein [K01997]
  BJ6T_57780: ABC transporter permease protein [K01997]
  BJ6T_59440: hypothetical protein [K01997]
  BJ6T_59990: hypothetical protein [K01997]
  BJ6T_60310: ABC transporter permease protein [K01997, K01998]
  BJ6T_62150: ABC transporter permease protein [K01997]
  BJ6T_63610: ABC transporter ATP-binding protein [K01997]
  BJ6T_64030: hypothetical protein [K01997]
  BJ6T_65680: ABC transporter permease protein [K01997]
  BJ6T_67920: hypothetical protein [K01997]
  BJ6T_68420: amino acid ABC transporter permease protein [K01997]
  BJ6T_75970: hypothetical protein [K01997]
  BJ6T_84470: ABC transporter permease protein [K01997]
  BJ6T_84540: ABC transporter permease protein [K01997]
  BJ6T_86230: ABC transporter permease protein [K01997]
  BJ6T_08970: ABC transporter permease protein [K01998]
  BJ6T_10820: ABC transporter permease protein [K01998]
  BJ6T_10920: ABC transporter permease protein [K01998]
  BJ6T_15800: hypothetical protein [K01998]
  BJ6T_29570: ABC transporter permease protein [K01998]
  BJ6T_30090: ABC transporter permease protein [K01998]
  BJ6T_34610: ABC transporter permease protein [K01998]
  BJ6T_37370: ABC transporter permease protein [K01998]
  BJ6T_37520: ABC transporter permease protein [K01998]
  BJ6T_40610: ABC transporter permease protein [K01998]
  BJ6T_41050: hypothetical protein [K01998]
  BJ6T_57770: ABC transporter permease protein [K01998]
  BJ6T_59430: hypothetical protein [K01998]
  BJ6T_60010: hypothetical protein [K01998]
  BJ6T_63620: ABC transporter ATP-binding protein [K01998]
  BJ6T_65670: ABC transporter permease protein [K01998]
  BJ6T_68410: amino acid ABC transporter permease protein [K01998]
  BJ6T_75960: hypothetical protein [K01998]
  BJ6T_84480: ABC transporter permease protein [K01998]
  BJ6T_86220: ABC transporter permease protein [K01998]
  BJ6T_01580: substrate-binding protein [K01999]
  BJ6T_02320: hypothetical protein [K01999]
  BJ6T_09010: ABC transporter substrate-binding protein [K01999]
  BJ6T_09270: hypothetical protein [K01999]
  BJ6T_09280: hypothetical protein [K01999]
  BJ6T_10030: hypothetical protein [K01999]
  BJ6T_10240: hypothetical protein [K01999]
  BJ6T_10750: branched chain amino acid transport system substrate binding protein [K01999]
  BJ6T_10770: ABC transporter binding protein [K01999]
  BJ6T_10840: ABC transporter substrate-binding protein [K01999]
  BJ6T_14710: hypothetical protein [K01999]
  BJ6T_15780: hypothetical protein [K01999]
  BJ6T_16600: hypothetical protein [K01999]
  BJ6T_20640: hypothetical protein [K01999]
  BJ6T_20660: hypothetical protein [K01999]
  BJ6T_22710: hypothetical protein [K01999]
  BJ6T_24800: ABC transporter substrate-binding protein [K01999]
  BJ6T_26050: hypothetical protein [K01999]
  BJ6T_27780: ABC transporter substrate-binding protein [K01999]
  BJ6T_28520: hypothetical protein [K01999]
  BJ6T_29970: ABC transporter ATP-binding protein [K01999]
  BJ6T_30070: ABC transporter substrate-binding protein [K01999]
  BJ6T_30110: ABC transporter substrate-binding protein [K01999]
  BJ6T_33900: hypothetical protein [K01999]
  BJ6T_34590: ABC transporter substrate-binding protein [K01999]
  BJ6T_36310: hypothetical protein [K01999]
  BJ6T_37360: ABC transporter substrate-binding protein [K01999]
  BJ6T_37500: ABC transporter substrate-binding protein [K01999]
  BJ6T_40580: ABC transporter substrate-binding protein [K01999]
  BJ6T_41030: hypothetical protein [K01999]
  BJ6T_44950: hypothetical protein [K01999]
  BJ6T_52230: hypothetical protein [K01999]
  BJ6T_55000: hypothetical protein [K01999]
  BJ6T_57650: hypothetical protein [K01999]
  BJ6T_57790: ABC transporter substrate-binding protein [K01999]
  BJ6T_59460: hypothetical protein [K01999]
  BJ6T_60020: hypothetical protein [K01999]
  BJ6T_60320: ABC transporter substrate-binding protein [K01999]
  BJ6T_62080: branched-chain amino acid transporter [K01999]
  BJ6T_62140: ABC transporter substrate-binding protein [K01999]
  BJ6T_63070: hypothetical protein [K01999]
  BJ6T_63110: hypothetical protein [K01999]
  BJ6T_63590: hypothetical protein [K01999]
  BJ6T_64060: hypothetical protein [K01999]
  BJ6T_64070: hypothetical protein [K01999]
  BJ6T_65690: ABC transporter substrate-binding protein [K01999]
  BJ6T_67780: hypothetical protein [K01999]
  BJ6T_67930: hypothetical protein [K01999]
  BJ6T_68430: ABC transporter amino acid-binding protein [K01999]
  BJ6T_75360: hypothetical protein [K01999]
  BJ6T_75820: hypothetical protein [K01999]
  BJ6T_75930: hypothetical protein [K01999]
  BJ6T_75980: hypothetical protein [K01999]
  BJ6T_78370: hypothetical protein [K01999]
  BJ6T_84490: ABC transporter substrate-binding protein [K01999]
  BJ6T_84500: hypothetical protein [K01999]
  BJ6T_84510: hypothetical protein [K01999]
  BJ6T_84710: hypothetical protein [K01999]
  BJ6T_84950: hypothetical protein [K01999]
  BJ6T_86180: hypothetical protein [K01999]
  BJ6T_10140: peptide ABC transporter ATP-binding protein [K02031]
  BJ6T_10640: ABC transporter ATP-binding protein [K02031]
  BJ6T_14510: peptide ABC transporter ATP-binding protein [K02031]
  BJ6T_27130: hypothetical protein [K02031]
  BJ6T_33920: ABC transporter ATP-binding protein [K02031]
  BJ6T_41410: ABC transporter ATP-binding protein [K02031]
  BJ6T_47950: ABC transporter ATP-binding protein [K02031]
  BJ6T_51400: ABC transporter ATP-binding protein [K02031]
  BJ6T_64480: ABC transporter ATP-binding protein [K02031]
  BJ6T_64520: ABC transporter ATP-binding protein [K02031]
  BJ6T_65200: ABC transporter ATP-binding protein [K02031]
  BJ6T_68940: ABC transporter ATP-binding protein [K02031]
  BJ6T_68980: ABC transporter ATP-binding protein [K02031]
  BJ6T_69910: ABC transporter ATP-binding protein [K02031]
  BJ6T_82170: ABC transporter ATP-binding protein [K02031]
  BJ6T_86060: ABC transporter ATP-binding protein [K02031]
  BJ6T_86460: ABC transporter ATP-binding protein [K02031]
  BJ6T_10130: peptide ABC transporter ATP-binding protein [K02032]
  BJ6T_14520: peptide ABC transporter ATP-binding protein [K02032]
  BJ6T_47960: ABC transporter ATP-binding protein [K02032]
  BJ6T_51410: ABC transporter ATP-binding protein [K02032]
  BJ6T_64470: ABC transporter ATP-binding protein [K02032]
  BJ6T_65190: ABC transporter ATP-binding protein [K02032]
  BJ6T_68950: ABC transporter ATP-binding protein [K02032]
  BJ6T_68990: ABC transporter ATP-binding protein [K02032]
  BJ6T_69900: ABC transporter ATP-binding protein [K02032]
  BJ6T_86090: ABC transporter ATP-binding protein [K02032]
  BJ6T_10160: peptide ABC transporter permease protein [K02033]
  BJ6T_10620: ABC transporter permease protein [K02033]
  BJ6T_14490: peptide ABC transporter permease protein [K02033]
  BJ6T_27090: hypothetical protein [K02033]
  BJ6T_33970: hypothetical protein [K02033]
  BJ6T_41430: ABC transporter permease protein [K02033]
  BJ6T_47930: ABC transporter permease protein [K02033]
  BJ6T_51420: ABC transporter permease protein [K02033]
  BJ6T_64500: ABC transporter permease protein [K02033]
  BJ6T_64540: ABC transporter permease protein [K02033]
  BJ6T_65220: ABC transporter permease protein [K02033]
  BJ6T_68920: ABC transporter permease protein [K02033]
  BJ6T_69010: ABC transporter permease protein [K02033]
  BJ6T_69930: hypothetical protein [K02033]
  BJ6T_82190: ABC transporter permease protein [K02033]
  BJ6T_86110: ABC transporter permease protein [K02033]
  BJ6T_86440: ABC transporter permease protein [K02033]
  BJ6T_10150: peptide ABC transporter permease protein [K02034]
  BJ6T_10630: ABC transporter permease protein [K02034]
  BJ6T_14500: peptide ABC transporter permease protein [K02034]
  BJ6T_27100: hypothetical protein [K02034]
  BJ6T_33980: hypothetical protein [K02034]
  BJ6T_41420: ABC transporter permease protein [K02034]
  BJ6T_47940: ABC transporter permease protein [K02034]
  BJ6T_51430: ABC transporter permease protein [K02034]
  BJ6T_64490: ABC transporter permease protein [K02034]
  BJ6T_64530: ABC transporter permease protein [K02034]
  BJ6T_65210: ABC transporter permease protein [K02034]
  BJ6T_68930: ABC transporter permease protein [K02034]
  BJ6T_69020: ABC transporter permease protein [K02034]
  BJ6T_69920: hypothetical protein [K02034]
  BJ6T_82180: ABC transporter permease protein [K02034]
  BJ6T_86100: ABC transporter permease protein [K02034]
  BJ6T_86450: ABC transporter permease protein [K02034]
  BJ6T_10170: ABC transporter peptide-binding protein [K02035]
  BJ6T_10610: ABC transporter substrate-binding protein [K02035]
  BJ6T_14480: ABC transporter peptide-binding protein [K02035]
  BJ6T_16760: hypothetical protein [K02035]
  BJ6T_22050: hypothetical protein [K02035]
  BJ6T_24720: hypothetical protein [K02035]
  BJ6T_27080: hypothetical protein [K02035]
  BJ6T_33960: hypothetical protein [K02035]
  BJ6T_41470: ABC transporter substrate-binding protein [K02035]
  BJ6T_46580: hypothetical protein [K02035]
  BJ6T_47920: ABC transporter substrate-binding protein [K02035]
  BJ6T_50930: hypothetical protein [K02035]
  BJ6T_51390: ABC transporter substrate-binding protein [K02035]
  BJ6T_64510: ABC transporter substrate-binding protein [K02035]
  BJ6T_64550: ABC transporter substrate-binding protein [K02035]
  BJ6T_65180: ABC transporter substrate-binding protein [K02035]
  BJ6T_68910: ABC transporter substrate-binding protein [K02035]
  BJ6T_69000: ABC transporter substrate-binding protein [K02035]
  BJ6T_69940: hypothetical protein [K02035]
  BJ6T_82200: ABC transporter substrate-binding protein [K02035]
  BJ6T_86120: ABC transporter substrate-binding protein [K02035]
  BJ6T_86130: ABC transporter substrate-binding protein [K02035]
  BJ6T_86430: ABC transporter substrate-binding protein [K02035]
  BJ6T_22090: ABC transporter ATP-binding protein [K02052]
  BJ6T_25730: ABC transporter ATP-binding protein [K02052]
  BJ6T_27820: ABC transporter ATP-binding protein [K02052]
  BJ6T_41750: ABC transporter ATP-binding protein [K02052]
  BJ6T_56690: hypothetical protein [K02052]
  BJ6T_79160: hypothetical protein [K02052]
  BJ6T_22110: ABC transporter permease protein [K02053]
  BJ6T_25780: ABC transporter permease protein [K02053]
  BJ6T_27790: ABC transporter permease protein [K02053]
  BJ6T_41720: ABC transporter permease protein [K02053]
  BJ6T_56670: hypothetical protein [K02053]
  BJ6T_79170: hypothetical protein [K02053]
  BJ6T_22100: ABC transporter permease protein [K02054]
  BJ6T_25770: ABC transporter permease protein [K02054]
  BJ6T_27800: ABC transporter permease protein [K02054]
  BJ6T_41730: ABC transporter permease protein [K02054]
  BJ6T_56680: hypothetical protein [K02054]
  BJ6T_22080: ABC transporter substrate-binding protein [K02055]
  BJ6T_25760: ABC transporter substrate-binding protein [K02055]
  BJ6T_27810: ABC transporter substrate-binding protein [K02055]
  BJ6T_41740: ABC transporter substrate-binding protein [K02055]
  BJ6T_56700: hypothetical protein [K02055]
  BJ6T_79030: hypothetical protein [K02055]
  secA (BJ6T_02150): preprotein translocase subunit SecA [K03070; EC 7.4.2.8]
  secB (BJ6T_06090): preprotein translocase subunit SecB [K03071]
  secE (BJ6T_43700): preprotein translocase subunit SecE [K03073]
  secG (BJ6T_49020): preprotein translocase subunit SecG [K03075]
  BJ6T_26430: two-component response regulator [K07667]
  BJ6T_09490: transcriptional regulatory protein Ferric uptake [K09823]
  BJ6T_75000: two-component response regulator [K13815]
  BJ6T_10890: autoinducer synthase [K18096; EC 2.3.1.228, 2.3.1.229, 2.3.1.-]
  BJ6T_53330: outer-membrane immunogenic protein precursor [K18139]
  BJ6T_69080: hypothetical protein [K18306]
  BJ6T_69070: hypothetical protein [K18307]
  BJ6T_20600: hypothetical protein [K22955; EC 2.3.1.184]

This pathway is Quorum sensing - Bradyrhizobium japonicum USDA 6.
KEGG pathway bju02024
Class: Cellular Processes > Cellular community - prokaryotes

Quorum sensing (QS) is a regulatory system that allows bacteria to share information about cell density and adjust gene expression accordingly. All QS bacteria produce and release chemical signal molecules called autoinducers (AIs) that increase in concentration as a function of cell density. The most commonly studied AIs belong to one of the following three categories: acylated homoserine lactones, also referred to as AI-1, used by Gram-negative bacteria; peptide signals, used by Gram-positive bacteria; and AI-2, used by both Gram-negative and Gram-positive bacteria. QS can be divided into at least 4 steps: production of AIs by the bacterial cell; release of AIs, either actively or passively, into the surrounding environment; recognition of AIs by specific receptors; and leading to changes in gene regulation once they exceed a threshold concentration. The processes controlled by QS include virulence, competence, conjugation, antibiotic production, motility, sporulation, and biofilm formation.
